# Cardiolipin Biosynthesis CL(i-15:0/17:0/i-17:0/18:0) (PW323450)

Organism: Mus musculus
Category: Metabolic
Propagated by homology from PW239472

## Summary
Cardiolipin (CL) is an important component of the inner mitochondrial membrane where it constitutes about 20% of the total lipid composition. It is essential for the optimal function of numerous enzymes that are involved in mitochondrial energy metabolism (Wikipedia). Cardiolipin biosynthesis occurs mainly in the mitochondria, but there also exists an alternative synthesis route for CDP-diacylglycerol that takes place in the endoplasmic reticulum. This second route may supplement this pathway. All membrane-localized enzymes are coloured dark green in the image. First, dihydroxyacetone phosphate (or glycerone phosphate) from glycolysis is used by the cytosolic enzyme glycerol-3-phosphate dehydrogenase [NAD(+)] to synthesize sn-glycerol 3-phosphate. Second, the mitochondrial outer membrane enzyme glycerol-3-phosphate acyltransferase esterifies an acyl-group to the sn-1 position of sn-glycerol 3-phosphate to form 1-acyl-sn-glycerol 3-phosphate (lysophosphatidic acid or LPA). Third, the enzyme 1-acyl-sn-glycerol-3-phosphate acyltransferase converts LPA into phosphatidic acid (PA or 1,2-diacyl-sn-glycerol 3-phosphate) by esterifying an acyl-group to the sn-2 position of the glycerol backbone. PA is then transferred to the inner mitochondrial membrane to continue cardiolipin synthesis. Fourth, magnesium-dependent phosphatidate cytidylyltransferase catalyzes the conversion of PA into CDP-diacylglycerol. Fifth, CDP-diacylglycerol--glycerol-3-phosphate 3-phosphatidyltransferase synthesizes phosphatidylglycerophosphate (PGP). Sixth, phosphatidylglycerophosphatase and protein-tyrosine phosphatase dephosphorylates PGP to form phosphatidylglycerol (PG). Last, cardiolipin synthase catalyzes the synthesis of cardiolipin by transferring a phosphatidyl group from a second CDP-diacylglycerol to PG. It requires a divalent metal cation cofactor.

## Reactions among these elements
1. Dihydroxyacetone phosphate + NADH => Glycerol 3-phosphate + NAD; catalysed by Glycerol-3-phosphate dehydrogenase [NAD(+)], cytoplasmic (Gpd1)
2. Isopentadecanoyl-CoA + Glycerol 3-phosphate => Coenzyme A + LysoPA(i-15:0/0:0); catalysed by Glycerol-3-phosphate acyltransferase

## Proteins
Glycerol-3-phosphate dehydrogenase [NAD(+)], cytoplasmic (Gpd1, P13707); Glycerol-3-phosphate dehydrogenase [NAD(+)], cytoplasmic (Gpd1, Q5DTS5); 1-Acyl-sn-glycerol-3-phosphate acyltransferase epsilon (Agpat5, Q9D1E8); 1-acyl-sn-glycerol-3-phosphate acyltransferase epsilon (Agpat5, Q8CGN6); Phosphatidate cytidylyltransferase 2 (Cds2, Q99L43); Phosphatidate cytidylyltransferase 2 (Cds2, Q6NSU1); CDP-diacylglycerol--glycerol-3-phosphate 3-phosphatidyltransferase, mitochondrial (Pgs1, Q8BHF7); CDP-diacylglycerol--glycerol-3-phosphate 3-phosphatidyltransferase, mitochondrial (Pgs1, Q8R4R7); Phosphatidylglycerophosphatase and protein-tyrosine phosphatase 1 (Ptpmt1, Q66GT5); Phosphatidylglycerophosphatase and protein-tyrosine phosphatase 1 (Ptpmt1, Q9D622); Glycerol-3-phosphate acyltransferase; Cardiolipin synthase

## Genes in the diagram
Gpam, Crls1

## Metabolites
Coenzyme A; Cytidine monophosphate; Cytidine triphosphate; Dihydroxyacetone phosphate; Glycerol 3-phosphate; Heptadecanoyl-CoA; Hydrogen Ion; Isopentadecanoyl-CoA; LysoPA(i-15:0/0:0); NAD; NADH; PG(16:0/16:0); Phosphate; Pyrophosphate; Water